One subsystem of 1496.897 (emmamglass/PATHGENN), a genome-scale metabolic model of Clostridioides difficile: 21 reactions and 42 genes.
The model file names no subsystems; reactions are grouped by the subsystem or pathway that their identifiers have in BiGG, VMH, KEGG or MetaCyc, so a group may be only a fragment of its pathway.
Gene identifiers with a prefix, such as pdc:CDIF630_03000, appear to be sequence matches in KEGG and can belong to other species.

- 2-Oxosuccinamate + H2O <=> NH3 + Oxaloacetate in the cytosol. 2-Oxosuccinamate amidohydrolase (EC 3.5.1.-, 3.5.1.3), encoded by pdc:CDIF630_03000 or pdc:CDIF630_00615.
- 2-Oxoglutarate + L-Aspartate <=> Oxaloacetate + L-Glutamate in the cytosol. 2-oxoglutarate-glutamate aminotransferase (EC 2.6.1.1), encoded by cdf:CD630_01070 or cdf:CD630_13390 or pdc:CDIF630_03092 or phar:NCTC13077_00461.
- NADP + 2 L-Glutamate <=> L-Glutamine + NADPH + 2-Oxoglutarate + H+ in the cytosol. GOGAT (EC 1.4.1.13), encoded by rev:HUE57_11660 or phx:KGNDJEFE_01414 or cdf:CD630_15370.
- H2O + NADP + L-Glutamate <=> NADPH + NH3 + 2-Oxoglutarate + H+ in the cytosol. Glutamate Dehydrogenase 2 (EC 1.4.1.3, 1.4.1.4), encoded by rev:HUE57_11660 or mbj:KQ51_01037 or phx:KGNDJEFE_01414 or cdf:CD630_15370.
- H2O + NAD + L-Glutamate <=> NADH + NH3 + 2-Oxoglutarate + H+ in the cytosol. L-Glutamate:NAD+ oxidoreductase (deaminating) (EC 1.4.1.2, 1.4.1.3, 1.4.1.4), encoded by cdf:CD630_01790.
- 2-Oxoglutaramate + H2O <=> NH3 + 2-Oxoglutarate in the cytosol. 2-Oxoglutaramate amidohydrolase (EC 3.5.1.-, 3.5.1.111, 3.5.1.3), encoded by pdc:CDIF630_03000 or pdc:CDIF630_00615.
- 2-Oxoglutarate + GABA <=> L-Glutamate + 4-Oxobutanoate in the cytosol. Gaba Transaminase (EC 2.6.1.19), encoded by cdf:CD630_21580.
- L-Glutamine + D-fructose-6-phosphate <=> L-Glutamate + D-Glucosamine phosphate in the cytosol. Glucosamine--Fructose-6-Phosphate Aminotransferase (Isomerizing) (EC 2.6.1.16), encoded by bprl:CL2_10100 or mas:Mahau_0167 or cdf:CD630_01200.
- ATP + NH3 + L-Glutamate => ADP + Phosphate + L-Glutamine + H+ in the cytosol. Glutamate-Ammonia Ligase (EC 6.3.1.2), encoded by cdf:CD630_13430.
- H2O + L-Glutamine => NH3 + L-Glutamate in the cytosol. GLUN (EC 3.5.1.2, 3.5.1.38, 6.3.5.4), encoded by cdf:CD630_35890 or hht:F506_08165 or ctc:CTC_01706 or cdf:CD630_35880 or cdf:CD630_35900 or cdf:CD630_05580 or haxi:HAALTHF_04080n or cdf:CD630_35910.
- H2O + ATP + L-Aspartate + L-Glutamine => L-Asparagine + PPi + AMP + L-Glutamate + 2 H+ in the cytosol. AS (EC 6.3.5.4), encoded by cdc:CD196_0376 or cdf:CD630_16320.
- H2O + L-Asparagine => NH3 + L-Aspartate in the cytosol. ASNN (EC 3.5.1.1, 3.5.1.38), encoded by hht:F506_08165 or lec:LGMK_02530 or oan:Oant_0630 or cdf:CD630_25160.
- ATP + L-Aspartate + Citrulline => AMP + L-Argininosuccinate + PPi + 2 H+ in the cytosol. ARGSS (EC 6.3.4.5), encoded by cdf:CD630_17850.
- L-Argininosuccinate <=> L-Arginine + Fumarate in the cytosol. 2-(Nomega-L-arginino)succinate arginine-lyase (fumarate-forming) (EC 4.3.2.1), encoded by cdf:CD630_25000.
- L-Aspartate <=> NH3 + Fumarate in the cytosol. L-Aspartate ammonia-lyase (EC 3.5.1.38, 4.3.1.1), encoded by slr:L21SP2_1966 or caby:Cabys_2095 or nev:NTE_00759.
- ATP + NH3 + L-Aspartate => PPi + AMP + 2 H+ + L-Asparagine in the cytosol. L-Aspartate:ammonia ligase (AMP-forming) (EC 6.3.1.1, 6.3.5.4), encoded by cdf:CD630_26950.
- H2O + O2 + L-Aspartate => NH3 + H2O2 + Oxaloacetate in the cytosol. L-ASPARTATE-OXIDASE-RXN (EC 1.4.3.16, 1.4.3.2), encoded by cdf:CD630_23710.
- L-Aspartate + H+ => CO2 + L-Alanine in the cytosol. L-Aspartate 4-Carboxy-Lyase (L-Alanine-Forming) (EC 4.1.1.12), encoded by cdf:CD630_25150.
- L-Alanine + Glyoxalate <=> Pyruvate + Glycine in the cytosol. Alanine--Glyoxylate Aminotransferase (EC 2.6.1.44), encoded by cex:CSE_12940 or pcl:Pcal_1612.
- H2O + NAD + L-Alanine <=> NADH + NH3 + Pyruvate + H+ in the cytosol. L-Alanine:NAD+ oxidoreductase (deaminating) (EC 1.4.1.1), encoded by meq:MSWHS_0874.
- L-Aspartate <=> D-Aspartate in the cytosol. Aspartate Racemase (EC 5.1.1.13), encoded by cdf:CD630_22540 or cdc:CD196_1898.

Genes: cdf:CD630_17850, cdf:CD630_01070, cdf:CD630_13390, pdc:CDIF630_03092, phar:NCTC13077_00461, rev:HUE57_11660, phx:KGNDJEFE_01414, cdf:CD630_15370, mbj:KQ51_01037, bprl:CL2_10100, mas:Mahau_0167, cdf:CD630_01200, slr:L21SP2_1966, caby:Cabys_2095, nev:NTE_00759, cdf:CD630_35890, hht:F506_08165, ctc:CTC_01706, cdf:CD630_35880, cdf:CD630_35900, cdf:CD630_05580, haxi:HAALTHF_04080n, cdf:CD630_35910, cdc:CD196_0376, cdf:CD630_16320, cdf:CD630_26950, cex:CSE_12940, pcl:Pcal_1612, lec:LGMK_02530, oan:Oant_0630, cdf:CD630_25160, cdf:CD630_01790, cdf:CD630_23710, pdc:CDIF630_03000, pdc:CDIF630_00615, cdf:CD630_25000, meq:MSWHS_0874, cdf:CD630_13430, cdf:CD630_21580, cdf:CD630_25150, cdf:CD630_22540, cdc:CD196_1898

Subsystem: Alanine, aspartate and glutamate metabolism